One subsystem of 1196176.3 (emmamglass/PATHGENN), a genome-scale metabolic model of Listeria monocytogenes serotype 1/2a str. 88-0478: 4 reactions and 3 genes.
The model file names no subsystems; reactions are grouped by the subsystem or pathway that their identifiers have in BiGG, VMH, KEGG or MetaCyc, so a group may be only a fragment of its pathway.
The model names genes by KEGG entries, such as lmn:LM5578_0721. These are probably homologs, not this organism's own genes.

1. 4-Methylcatechol:oxygen 2,3-oxidoreductase(decyclizing), EC 1.13.11.2
   4-Methylcatechol + O2 → 2-Hydroxy-5-methyl-cis,cis-muconic semialdehyde + H+  (cytosol)
   Genes: lmn:LM5578_0721

2. 3-Methylcatechol:oxygen 2,3-oxidoreductase(decyclizing), EC 1.13.11.2
   3-Methylcatechol + O2 → 2-Hydroxy-6-oxo-hept-2,4-dienoate + H+  (cytosol)
   Genes: lmn:LM5578_0721

3. Propanal:Nad+ Oxidoreductase (Coa-Acylating), EC 1.2.1.-, 1.2.1.87
   Propanal + NAD + CoA ⇌ NADH + H+ + Propionyl-CoA  (cytosol)
   Genes: lmn:LM5578_1238

4. 2-Hydroxy-5-Methyl-Cis,Cis-Muconate 2-Oxo-5-Methyl-Cis-Muconate Isomerase, EC 5.3.2.-
   2-Hydroxy-5-methyl-cis,cis-muconate ⇌ 2-Oxo-5-methyl-cis-muconate  (cytosol)
   Genes: lmo:lmo2564

Genes: lmn:LM5578_0721, lmn:LM5578_1238, lmo:lmo2564

Subsystem: Xylene degradation